Valine, leucine, and isoleucine metabolism in Pseudomonas fluorescens F113
Subsystem of EMBL GEMs Pseudomonas fluorescens F113, a genome-scale metabolic model of Pseudomonas fluorescens F113. It holds 20 reactions and 23 genes.
The model file names no subsystems; reactions are grouped by the subsystem or pathway that their identifiers have in BiGG, VMH, KEGG or MetaCyc, so a group may be only a fragment of its pathway.

- H2O + (S)-3-Hydroxyisobutyryl-CoA => Coenzyme A + H+ + 3-Hydroxy-2-methylpropanoate in the cytosol. 3-hydroxyisobutyryl-CoA hydrolase (EC 3.1.2.4), no gene assigned.
- Nicotinamide adenine dinucleotide + 3-Hydroxy-2-methylpropanoate => H+ + Nicotinamide adenine dinucleotide - reduced + (S)-Methylmalonate semialdehyde in the cytosol. 3-hydroxyisobutyrate dehydrogenase (EC 1.1.1.35), encoded by WP_014336440.1.
- H+ + 2 Pyruvate => (S)-2-Acetolactate + CO2 in the cytosol. Acetolactate synthase (EC 2.2.1.6), encoded by ilvN [WP_003205610_1] and HU749_RS25250 [WP_003205612_1].
- (R)-2,3-Dihydroxy-3-methylbutanoate + Nicotinamide adenine dinucleotide phosphate <=> (S)-2-Acetolactate + H+ + Nicotinamide adenine dinucleotide phosphate - reduced in the cytosol. Ketol-acid reductoisomerase (2,3-dihydroxy-3-methylbutanoate) (EC 1.1.1.86), encoded by ilvC [WP_003185459_1].
- O2 + 2 Isobutyryl-CoA => 2 H2O + 2 2-Methylprop-2-enoyl-CoA in the cytosol. Acyl CoA dehydrogenase  isobutyryl CoA (EC 1.3.99.2), encoded by WP_014338474.1 or WP_041476268.1.
- (R)-2,3-Dihydroxy-3-methylbutanoate => 3-Methyl-2-oxobutanoate + H2O in the cytosol. Dihydroxy-acid dehydratase (2,3-dihydroxy-3-methylbutanoate) (EC 4.2.1.9), encoded by HU749_RS08830 [WP_003184087_1] or WP_014337956.1 or HU749_RS17565 [WP_014339057_1] or ilvD [WP_014340697_1].
- 3-Methyl-2-oxobutanoate + Acetyl-CoA + H2O => 3-Carboxy-3-hydroxy-4-methylpentanoate + Coenzyme A + H+ in the cytosol. 2-isopropylmalate synthase (EC 2.3.3.13), encoded by WP_014336704.1 or WP_041475720.1.
- 2-Isopropylmaleate + H2O <=> 3-Carboxy-3-hydroxy-4-methylpentanoate in the cytosol. 2-isopropylmalate hydratase (EC 4.2.1.33), encoded by WP_014338992.1 or (leuD [WP_003203864_1] and WP_014337452.1) or (WP_014338992.1 and WP_014338993.1).
- H2O + Nicotinamide adenine dinucleotide + L-Valine <=> 3-Methyl-2-oxobutanoate + H+ + Nicotinamide adenine dinucleotide - reduced + Ammonium in the cytosol. Valine dehydrogenase (EC 1.4.1.23, 1.4.1.9), encoded by HU749_RS24695 [WP_018604214_1].
- 2-Oxoglutarate + L-Valine <=> 3-Methyl-2-oxobutanoate + L-Glutamate in the cytosol. Valine transaminase (EC 2.6.1.6), encoded by WP_014337840.1.
- 2-Oxoglutarate + L-Isoleucine <=> (S)-3-Methyl-2-oxopentanoate + L-Glutamate in the cytosol. Isoleucine transaminase (EC 2.6.1.42), encoded by WP_014337840.1.
- 2-Oxoglutarate + L-Leucine <=> 4-Methyl-2-oxopentanoate + L-Glutamate in the cytosol. Leucine transaminase (EC 2.6.1.67), encoded by WP_014337840.1.
- H2O + L-Leucine + Nicotinamide adenine dinucleotide <=> 4-Methyl-2-oxopentanoate + H+ + Nicotinamide adenine dinucleotide - reduced + Ammonium in the cytosol. L leucine dehydrogenase (EC 1.4.1.9), encoded by HU749_RS24695 [WP_018604214_1].
- 3-Carboxy-2-hydroxy-4-methylpentanoate + Nicotinamide adenine dinucleotide => 3-Carboxy-4-methyl-2-oxopentanoate + H+ + Nicotinamide adenine dinucleotide - reduced in the cytosol. 3-isopropylmalate dehydrogenase (EC 1.1.1.85), encoded by WP_014337454.1.
- 3-Carboxy-4-methyl-2-oxopentanoate + H+ => 4-Methyl-2-oxopentanoate + CO2 in the cytosol. 2-Oxo-4-methyl-3-carboxypentanoate decarboxylation (EC 1.1.1.85), spontaneous (no gene).
- 3-Carboxy-2-hydroxy-4-methylpentanoate <=> 2-Isopropylmaleate + H2O in the cytosol. 3-isopropylmalate dehydratase (EC 4.2.1.33), encoded by WP_014338992.1 or (leuD [WP_003203864_1] and WP_014337452.1) or (WP_014338992.1 and WP_014338993.1).
- L-Threonine => 2-Oxobutanoate + Ammonium in the cytosol. L-threonine deaminase (EC 4.3.1.19), encoded by WP_014336004.1 or WP_014338167.1 or WP_014338501.1 or WP_014340092.1.
- 2-Oxobutanoate + H+ + Pyruvate => (S)-2-Aceto-2-hydroxybutanoate + CO2 in the cytosol. 2-aceto-2-hydroxybutanoate synthase (EC 2.2.1.6), encoded by ilvN [WP_003205610_1] and HU749_RS25250 [WP_003205612_1].
- (S)-2-Aceto-2-hydroxybutanoate + H+ + Nicotinamide adenine dinucleotide phosphate - reduced <=> (R)-2,3-Dihydroxy-3-methylpentanoate + Nicotinamide adenine dinucleotide phosphate in the cytosol. Ketol-acid reductoisomerase (2-Acetolactate) (EC 1.1.1.86), encoded by ilvC [WP_003185459_1].
- (R)-2,3-Dihydroxy-3-methylpentanoate => (S)-3-Methyl-2-oxopentanoate + H2O in the cytosol. Dihydroxy-acid dehydratase (2,3-dihydroxy-3-methylpentanoate) (EC 4.2.1.9), encoded by HU749_RS08830 [WP_003184087_1] or WP_014337956.1 or HU749_RS17565 [WP_014339057_1] or ilvD [WP_014340697_1].

Genes: ilvN, HU749_RS25250, WP_014338474.1, WP_041476268.1, HU749_RS08830, WP_014337956.1, HU749_RS17565, ilvD, WP_014336440.1, WP_014337840.1, WP_014337454.1, WP_014338992.1, leuD, WP_014337452.1, WP_014338993.1, WP_014336704.1, WP_041475720.1, ilvC, HU749_RS24695, WP_014336004.1, WP_014338167.1, WP_014338501.1, WP_014340092.1